NADH to cytochrome bd oxidase electron transfer I in Isoalcanivorax pacificus
Subsystem of Alcanivorax-pacificus (paromita98/RECONSTRUCTION-OF-GENOME-SCALE-METABOLIC-MODEL), a genome-scale metabolic model of Isoalcanivorax pacificus. It holds 15 reactions and 10 genes.

1. quinone reductase (rxn05747_c0), EC 7.1.1.2, 1.6.5.3
   H+ + NADH + Menaquinone 7 => NAD + mql7  (cytosol)
   Genes: NZ_CP004387_1_2672573_2674123 or NZ_CP004387_1_3885509_3886102

2. NADH:ubiquinone oxidoreductase (rxn06108_c0), EC 7.1.1.2, 1.6.5.3
   H+ + NADH + Q => NAD + QH2  (cytosol)
   Genes: (NZ_CP004387_1_2237000_2235786 and NZ_CP004387_1_2237654_2237043 and NZ_CP004387_1_2238341_2237721 and NZ_CP004387_1_2239140_2238376 and NZ_CP004387_1_2240390_2239161 and NZ_CP004387_1_2241739_2240396) or NZ_CP004387_1_2672573_2674123

3. cytochrome oxidase bd (ubiquinol-8: 2 protons) (periplasm) (rxn08288_c0), EC 7.1.1.7, 1.10.3.14
   2 H+ [cytosol] + 0.5 O2 [cytosol] + Ubiquinol-8 [cytosol] => H2O [cytosol] + 2 H+ [extracellular space] + Ubiquinone-8 [cytosol]
   Genes: NZ_CP004387_1_1696956_1698506 and NZ_CP004387_1_1698550_1699674

4. NADH dehydrogenase (ubiquinone-8 & 3 protons) (periplasm) (rxn08972_c0), EC 7.1.1.2, 1.6.5.3
   5 H+ [cytosol] + NADH [cytosol] + Ubiquinone-8 [cytosol] <=> NAD [cytosol] + 4 H+ [extracellular space] + Ubiquinol-8 [cytosol]
   Genes: NZ_CP004387_1_2672573_2674123

5. dihydronicotinamide adenine dinucleotide-coenzyme Q reductase (rxn08975_c0), EC 7.1.1.2, 1.6.5.3
   H+ + NADH + Ubiquinone-8 => NAD + Ubiquinol-8  (cytosol)
   Genes: NZ_CP004387_1_2672573_2674123

6. Complex I dehydrogenase (rxn09523_c0), EC 7.1.1.2, 1.6.5.3
   H+ + NADH + Ubiquinone-6 => NAD + Ubiquinol-6  (cytosol)
   Genes: NZ_CP004387_1_2672573_2674123

7. ubiquinol oxidase (rxn12494_c0), EC 7.1.1.7, 1.10.3.14
   4 H+ [cytosol] + O2 [cytosol] + 2 Ubiquinol-8 [cytosol] => 2 H2O [cytosol] + 4 H+ [extracellular space] + 2 Ubiquinone-8 [cytosol]
   Genes: NZ_CP004387_1_1696956_1698506 and NZ_CP004387_1_1698550_1699674

8. NADH dehydrogenase (menaquinone-7 & 4 protons) (rxn13727_c0), EC 7.1.1.2, 1.6.5.3
   5 H+ [cytosol] + NADH [cytosol] + Menaquinone 7 [cytosol] => NAD [cytosol] + 4 H+ [extracellular space] + mql7 [cytosol]
   Genes: NZ_CP004387_1_2672573_2674123

9. NADH dehydrogenase (methylmenaquinone-7 & 4 protons) (rxn13729_c0), EC 7.1.1.2, 1.6.5.3
   5 H+ [cytosol] + NADH [cytosol] + methylmenaquinone 7 [cytosol] <=> NAD [cytosol] + 4 H+ [extracellular space] + methymenaquinol 7 [cytosol]
   Genes: NZ_CP004387_1_2672573_2674123

10. NADH dehydrogenase (menaquinone-8 & 0 protons) (rxn08971_c0), EC 7.1.1.2, 1.6.5.3
   H+ + NADH + Menaquinone 8 => NAD + Menaquinol 8  (cytosol)
   Genes: NZ_CP004387_1_2672573_2674123

11. NADH dehydrogenase (menaquinone-8 & 3 protons) (periplasm) (rxn08973_c0), EC 7.1.1.2, 1.6.5.3
   NAD [cytosol] + 3 H+ [extracellular space] + Menaquinol 8 [cytosol] => 4 H+ [cytosol] + NADH [cytosol] + Menaquinone 8 [cytosol]
   Genes: NZ_CP004387_1_2672573_2674123

12. NADH dehydrogenase (menaquinone-8 & 2 protons) (rxn10123_c0), EC 7.1.1.2, 1.6.5.3
   3 H+ [cytosol] + NADH [cytosol] + Menaquinone 8 [cytosol] => NAD [cytosol] + 2 H+ [extracellular space] + Menaquinol 8 [cytosol]
   Genes: NZ_CP004387_1_2672573_2674123

13. NADH dehydrogenase (demethylmenaquinone-8 & 3 protons) (periplasm) (rxn08974_c0), EC 7.1.1.2, 1.6.5.3
   NAD [cytosol] + 3 H+ [extracellular space] + 2-Demethylmenaquinol 8 [cytosol] => 4 H+ [cytosol] + NADH [cytosol] + 2-Demethylmenaquinone 8 [cytosol]
   Genes: NZ_CP004387_1_2672573_2674123

14. quinone reductase (rxn08976_c0), EC 7.1.1.2, 1.6.5.3
   H+ + NADH + 2-Demethylmenaquinone 8 => NAD + 2-Demethylmenaquinol 8  (cytosol)
   Genes: NZ_CP004387_1_2672573_2674123 or NZ_CP004387_1_3885509_3886102

15. NADH dehydrogenase (demethylmenaquinone-8 & 2.8 protons) (rxn10124_c0), EC 7.1.1.2, 1.6.5.3
   3.8 H+ [cytosol] + NADH [cytosol] + 2-Demethylmenaquinone 8 [cytosol] => NAD [cytosol] + 2.8 H+ [extracellular space] + 2-Demethylmenaquinol 8 [cytosol]
   Genes: NZ_CP004387_1_2672573_2674123

Genes: NZ_CP004387_1_2672573_2674123, NZ_CP004387_1_3885509_3886102, NZ_CP004387_1_2237000_2235786, NZ_CP004387_1_2237654_2237043, NZ_CP004387_1_2238341_2237721, NZ_CP004387_1_2239140_2238376, NZ_CP004387_1_2240390_2239161, NZ_CP004387_1_2241739_2240396, NZ_CP004387_1_1696956_1698506, NZ_CP004387_1_1698550_1699674